Sulfur cycle - Tessaracoccus defluvii
KEGG pathway tdf01320
Organism: Tessaracoccus defluvii (Prokaryotes > Bacteria > Actinomycetota > Tessaracoccus)
The steps and any description are KEGG's general ones. This genome's genes are matched to them by orthology.
Class: Pathway map

## Reactions
  Sulfate => Adenylyl sulfate. ATP + Sulfate <=> Diphosphate + Adenylyl sulfate (R00529, EC 2.7.7.4). Catalysed by sulfate adenylyltransferase subunit 1: H9L22_00605; sulfate adenylyltransferase subunit 2: cysD (H9L22_00610).
  Adenylyl sulfate => 3'-Phosphoadenylyl sulfate. ATP + Adenylyl sulfate <=> ADP + 3'-Phosphoadenylyl sulfate (R00509, EC 2.7.1.25). Catalysed by adenylylsulfate kinase: cysC (H9L22_00620).
  Hydrogen sulfide => L-Cysteine. O-Acetyl-L-serine + Hydrogen sulfide <=> L-Cysteine + Acetate (R00897, EC 2.5.1.47). Catalysed by cysteine synthase: cysK (H9L22_08975).

## Modules complete in this genome
  Cysteine biosynthesis, serine => cysteine (M00021)
